One subsystem of biomass (sysbiolux/ISB705MetabolicNetworkModeling), a genome-scale metabolic model of Homo sapiens: 8 reactions and 5 genes.

1. Glutamine Phosphoribosyldiphosphate Amidotransferase, EC 2.4.2.14
   H2O + L-Glutamine + Phosphoribosyl pyrophosphate -> L-Glutamic acid + Pyrophosphate + 5-Phosphoribosylamine  (cytosol)
   Genes: PPAT
   KEGG R01072; MetaNetX MNXR100287

2. Phosphoribosylglycinamide Synthase, EC 6.3.4.13
   ATP + Glycine + 5-Phosphoribosylamine -> Hydrogen Ion + ADP + Phosphate + Glycineamideribotide  (cytosol)
   Genes: GART or GART
   KEGG R04144; MetaNetX MNXR103139

3. Phosphoribosylglycinamide Formyltransferase, EC 2.1.2.2
   10-Formyltetrahydrofolate + Glycineamideribotide <-> Hydrogen Ion + Tetrahydrofolic acid + 5'-Phosphoribosyl-N-formylglycinamide  (cytosol)
   Genes: GART or GART
   KEGG R04325; MetaNetX MNXR99623

4. Phosphoribosylformylglycinamidine Synthase, EC 6.3.5.3
   H2O + ATP + L-Glutamine + 5'-Phosphoribosyl-N-formylglycinamide -> Hydrogen Ion + L-Glutamic acid + ADP + Phosphate + Phosphoribosylformylglycineamidine  (cytosol)
   Genes: PFAS
   MetaNetX MNXR103165

5. 2- (Formamido)-N1- (5-Phosphoribosyl)Acetamidine Cyclo-Ligase (ADP-Forming), EC 6.3.3.1
   ATP + Phosphoribosylformylglycineamidine -> 2 Hydrogen Ion + ADP + Phosphate + 5-Aminoimidazole ribonucleotide  (cytosol)
   Genes: GART

6. Phosphoribosylaminoimidazole Carboxylase, EC 4.1.1.21
   CO2 + 5-Aminoimidazole ribonucleotide <-> Hydrogen Ion + 5-amino-1-(5-phospho-D-ribosyl)imidazole-4-carboxylate  (cytosol)
   Genes: PAICS
   MetaNetX MNXR95646

7. Phosphoribosylaminoimidazolesuccinocarboxamide Synthase, EC 1.3.99.3
   ATP + 5-amino-1-(5-phospho-D-ribosyl)imidazole-4-carboxylate + L-Aspartic acid -> Hydrogen Ion + ADP + Phosphate + SAICAR  (cytosol)
   Genes: PAICS

8. Adenylosuccinate Lyase, EC 4.3.2.2
   SAICAR -> Fumaric acid + AICAR  (cytosol)
   Genes: ADSL or ADSL

Subsystem: Purine synthesis